AGORA2 Streptococcus pneumoniae GA41538: Cell wall biosynthesis
Organism: Streptococcus pneumoniae GA41538
51 reactions and 19 genes.

reaction | equation | compartment | EC | gene rule | PMID
CDPGLYCGPT: CDP-glycerol polyglycerophosphate glycerophosphotransferase | N-Acetyl-beta-D-mannosaminyl-1,4-N-acetyl-D- glucosaminyldiphosphoundecaprenol + 45 CDPglycerol <-> 45 CMP + 45 H+ + Prenol-45n teichoic acid | cytosol | - | - | -
ALAPGPL: D-alanine-polyphosphoribitol ligase | 45 D-alanine + 45 ATP + Prenol-45n teichoic acid -> 45 AMP + 45 H2O + 45 Diphosphate + Prenol-45n teichoic acid-alanine substituted | cytosol | - | SPAR72_RS14405 and SPAR72_RS14400 and SPAR72_RS14395 and SPAR72_RS14390 | -
TECAAE: Teichoic acid D-alanine substituted export | Peptidoglycan polymer (n-1 subunits) + Prenol-45n teichoic acid-alanine substituted <-> glycerol teichoic acid (n=45), linked, D-ala substituted + Undecaprenyl phosphate | cytosol | - | - | -
ACGAMT: UDP-N-acetylglucosamine:undecaprenylphosphate N-acetylglucosamine -1-phosphate transferase | UDP-N-acetyl-alpha-D-glucosamine(2-) + Undecaprenyl phosphate -> UMP + Undecaprenyl diphospho N-acetyl-glucosamine | cytosol | 2.7.8.33 | - | -
TECA4S: Minor teichoic acid synthesis (n=30) | H2O + 30 UDP-N-acetyl-D-galactosamine(2-) + 30 UDPglucose <-> minor teichoic acid (acetylgalactosamine glucose phosphate, n=30) + 30 UDP + 30 UMP | cytosol | - | - | -
PAPPT2: phospho-N-acetylmuramoyl-pentapeptide-transferase (gamma-glutamate) | UDP-N-acetylmuramoyl-L-alanyl-gamma-D-glutamyl-L-lysyl-D-alanyl-D-alanine + Undecaprenyl phosphate -> Undecaprenyl-diphospho-N-acetylmuramoyl-L-alanyl-gamma-D-glutamyl-L-lysyl-D-alanyl-D-alanine + UMP | cytosol | 2.7.8.13 | SPAR72_RS05900 | -
PAPPT3: phospho-N-acetylmuramoyl-pentapeptide-transferase (meso-2,6-diaminopimelate) | Undecaprenyl phosphate + UDP-N-acetylmuramoyl-L-alanyl-D-glutamyl-meso-2,6-diaminopimeloyl-D-alanyl-D-alanine -> Undecaprenyl-diphospho-N-acetylmuramoyl-L-alanyl-D-glutamyl-meso-2,6-diaminopimeloyl-D-alanyl-D-alanine + UMP | cytosol | 2.7.8.13 | SPAR72_RS05900 | -
UAGPT3: UDP-N-acetylglucosamine-N-acetylmuramyl-(pentapeptide)pyrophosphoryl-undecaprenol N-acetylglucosamine transferase | UDP-N-acetyl-alpha-D-glucosamine(2-) + Undecaprenyl-diphospho-N-acetylmuramoyl-L-alanyl-D-glutamyl-meso-2,6-diaminopimeloyl-D-alanyl-D-alanine -> H+ + Undecaprenyl-diphospho-N-acetylmuramoyl-(N-acetylglucosamine)-L-ala-D-glu-meso-2,6-diaminopimeloyl-D-ala-D-ala + UDP | cytosol | 2.4.1.227 | - | -
GLNSP3: glutamine synthetase (uaagmda) | ATP + Ammonium + Undecaprenyl-diphospho-N-acetylmuramoyl-(N-acetylglucosamine)-L-ala-D-glu-meso-2,6-diaminopimeloyl-D-ala-D-ala -> ADP + H+ + phosphate + Undecaprenyl-diphospho-N-acetylmuramoyl-(N-acetylglucosamine)-L-alanyl-D-glutaminyl-meso-2,6-diaminopimeloyl-D-alanyl-D-alanine | cytosol | 6.3.1.2 | SPAR72_RS06700 | -
PEPGLY: Peptidoglycan subunit synthesis | Peptidoglycan polymer (n-1 subunits) + H+ + Undecaprenyl-diphospho-N-acetylmuramoyl-(N-acetylglucosamine)-L-ala-D-glu-meso-2,6-diaminopimeloyl-D-ala-D-ala -> Peptidoglycan polymer (n subunits) + CO2 + Undecaprenyl diphosphate | cytosol | - | SPAR72_RS14020 or SPAR72_RS06035 | -
UDCPDP: undecaprenyl-diphosphatase | H2O + Undecaprenyl diphosphate -> H+ + phosphate + Undecaprenyl phosphate | cytosol | 3.6.1.27 | SPAR72_RS06490 | -
TECAGE: Teichoic acid glucose substituted export | Peptidoglycan polymer (n-1 subunits) + Prenol-45n teichoic acid-glucose substituted <-> glycerol teichoic acid (n=45), linked, glucose substituted + Undecaprenyl phosphate | cytosol | - | - | -
TECAUE: Teichoic acid unsubstituted export | Peptidoglycan polymer (n-1 subunits) + Prenol-45n teichoic acid <-> glycerol teichoic acid (n=45), linked, unsubstituted + Undecaprenyl phosphate | cytosol | - | - | -
PGPGT: Polyglycerol-phosphate alpha-glucosyltransferase | Prenol-45n teichoic acid + 45 UDPglucose <-> 45 H+ + Prenol-45n teichoic acid-glucose substituted + 45 UDP | cytosol | - | - | -
G1PACT: glucosamine-1-phosphate N-acetyltransferase | Acetyl-CoA + D-Glucosamine 1-phosphate -> N-Acetyl-D-glucosamine 1-phosphate + CoA + H+ | cytosol | 2.3.1.157 | 760813.3.1076_5_4.peg | -
GLNSP1: glutamine synthetase (uaaAgld) | ATP + Ammonium + Undecaprenyl-diphospho-N-acetylmuramoyl-(N-acetylglucosamine)-L-alanyl-D-glutamyl-L-lysyl-D-alanyl-D-alanine -> ADP + H+ + phosphate + Undecaprenyl-diphospho-N-acetylmuramoyl-(N-acetylglucosamine)-L-alanyl-D-glutaminyl-L-lysyl-D-alanyl-D-alanine | cytosol | 6.3.1.2 | SPAR72_RS06700 | -
GLNSP2: glutamine synthetase (uaaGgla) | ATP + Ammonium + Undecaprenyl-diphospho-N-acetylmuramoyl-(N-acetylglucosamine)-L-alanyl-gamma-D-glutamyl-L-lysyl-D-alanyl-D-alanine -> ADP + H+ + phosphate + Undecaprenyl-diphospho-N-acetylmuramoyl-(N-acetylglucosamine)-L-alanyl-D-isoglutaminyl-L-lysyl-D-alanyl-D-alanine | cytosol | 6.3.1.2 | SPAR72_RS06700 | -
HDG3PACT: Hexadecanoyl(palmitoyl)-glycerol-3-phosphate O-acyltransferase | Glycerol 3-phosphate + fa6coa,Iso-C16:0 CoA Isohexadecanoyl-CoA <-> 1-hexadecanoyl-sn-glycerol 3-phosphate + CoA | cytosol | - | SPAR72_RS08230 and SPAR72_RS04570 | -
IHDUDPMG: isoheptadecanoyl-UDP-glucosyltransferase (monoglucosyl) | 1,2-Diisoheptadecanoyl-sn-glycerol + UDPglucose <-> H+ + Monoglucosyl-1,2 diisoheptadecanoylglycerol + UDP | cytosol | - | - | -
IHDUDPG: isoheptadecanoyl-UDP-glucosyltransferase (diglucosyl) | Monoglucosyl-1,2 diisoheptadecanoylglycerol + UDPglucose <-> Diglucosyl-1,2 diisoheptadecanoylglycerol + H+ + UDP | cytosol | - | - | -
TECA1SI17: isoheptadecanoyl-lipoteichoic acid synthesis (n=24), linked, unsubstituted | 24 CDPglycerol + Diglucosyl-1,2 diisoheptadecanoylglycerol <-> 24 CMP + 24 H+ + Isoheptadecanoyllipoteichoic acid (n=24), linked, unsubstituted | cytosol | 2.7.8.12 | - | -
TECA2SI17: Isoheptadecanoyl-lipoteichoic acid synthesis n=24 linked glucose substituted | Isoheptadecanoyllipoteichoic acid (n=24), linked, unsubstituted + 24 UDPglucose <-> 24 H+ + Isoheptadecanoyllipoteichoic acid (n=24), linked, glucose substituted + 24 UDP | cytosol | - | - | -
TECA3SI17: Isoheptadecanoyl-lipoteichoic acid synthesis n=24 unlinked D-alanine substituted | 24 D-alanine + 24 ATP + Isoheptadecanoyllipoteichoic acid (n=24), linked, unsubstituted -> 24 AMP + 24 H2O + Isoheptadecanoyllipoteichoic acid (n=24), linked, D-alanine substituted + 24 Diphosphate | cytosol | - | SPAR72_RS14390 | -
TECA5SI17: isoheptadecanoyl-lipoteichoic acid synthesis (n=24), linked, N-acetylglucosamine substituted | Isoheptadecanoyllipoteichoic acid (n=24), linked, unsubstituted + 24 UDP-N-acetyl-alpha-D-glucosamine(2-) <-> 24 H+ + Isoheptadecanoyllipoteichoic acid (n=24), linked, N-acetyl-D-glucosamine + 24 UDP | cytosol | 2.7.8.- | - | -
PGAMT: phosphoglucosamine mutase | D-Glucosamine 1-phosphate <-> D-Glucosamine 6-phosphate | cytosol | 5.4.2.10 | 760813.3.1633_3.peg | -
SGAT: Stearoyl-glycerol-3-phosphate O-acyltransferase | Glycerol 3-phosphate + Stearoyl-CoA (n-C18:0CoA) -> 1-octadecanoyl-sn-glycerol 3-phosphate + CoA | cytosol | - | SPAR72_RS04570 and SPAR72_RS08230 | -
SUDPMGT: Stearoyl-UDP-glucosyltransferase monoglucosyl | 1,2-Diacyl-sn-glycerol (dioctadecanoyl, n-C18:0) + UDPglucose -> H+ + Monoglucosyl-1,2 distearoylglycerol + UDP | cytosol | - | - | -
SUDPDGT: Stearoyl-UDP-glucosyltransferase diglucosyl | Monoglucosyl-1,2 distearoylglycerol + UDPglucose -> Diglucosyl-1,2 distearoylglycerol + H+ + UDP | cytosol | - | - | -
TECA1S180: stearoyl-lipoteichoic acid synthesis (n=24), linked, unsubstituted | 24 CDPglycerol + Diglucosyl-1,2 distearoylglycerol <-> 24 CMP + 24 H+ + Stearoyllipoteichoic acid (n=24), linked, unsubstituted | cytosol | 2.7.8.12 | - | -
TECA2S180: Stearoyl-lipoteichoic acsd synthesis n=24 linked glucose substituted | Stearoyllipoteichoic acid (n=24), linked, unsubstituted + 24 UDPglucose <-> 24 H+ + Stearoyllipoteichoic acid (n=24), linked, glucose substituted + 24 UDP | cytosol | - | - | -
TECA3S180: Stearoyl-lipoteichoic acid synthesis n=24 unlinked D-alanine substituted | 24 D-alanine + 24 ATP + Stearoyllipoteichoic acid (n=24), linked, unsubstituted -> 24 AMP + 24 H2O + 24 Diphosphate + Stearoyllipoteichoic acid (n=24), linked, D-alanine substituted | cytosol | - | SPAR72_RS14390 | -
TECA5S180: stearoyl-lipoteichoic acid synthesis (n=24), linked, N-acetylglucosamine substituted | Stearoyllipoteichoic acid (n=24), linked, unsubstituted + 24 UDP-N-acetyl-alpha-D-glucosamine(2-) <-> 24 H+ + Stearoyllipoteichoic acid (n=24), linked, N-acetyl-D-glucosamine + 24 UDP | cytosol | 2.7.8.- | - | -
TDG3PACT: Tetradecanoyl-CoA(myristoyl)-glycerol-3-phosphate O-acyltransferase | Glycerol 3-phosphate + Tetradecanoyl-CoA (n-C14:0CoA) <-> 1-tetradecanoyl-sn-glycerol 3-phosphate + CoA | cytosol | - | SPAR72_RS08230 and SPAR72_RS04570 | -
TDPDRE: DTDP-4-Dehydrorhamnose 3, 5-Epimerase | dTDP-4-dehydro-6-deoxy-alpha-D-glucose(2-) -> dTDP-4-dehydro-6-deoxy-L-mannose(2-) | cytosol | 5.1.3.13 | SPAR72_RS06000 | -
TECA1SAI17: anteisoheptadecanoyl-lipoteichoic acid synthesis (n=24), linked, unsubstituted | 24 CDPglycerol + Diglucosyl-1,2 dianteisoheptadecanoylglycerol <-> Anteisoheptadecanoyllipoteichoic acid (n=24), linked, unsubstituted + 24 CMP + 24 H+ | cytosol | 2.7.8.12 | - | -
TECA2SAI17: Anteisoheptadecanoyl-lipoteichoic acid synthesis n=24 linked glucose substituted | Anteisoheptadecanoyllipoteichoic acid (n=24), linked, unsubstituted + 24 UDPglucose <-> Anteisoheptadecanoyllipoteichoic acid (n=24), linked, glucose substituted + 24 H+ + 24 UDP | cytosol | - | - | -
TECA3SAI17: Anteisoheptadecanoyl-lipoteichoic acid synthesis n=24 unlinked D-alanine substituted | Anteisoheptadecanoyllipoteichoic acid (n=24), linked, unsubstituted + 24 D-alanine + 24 ATP -> Anteisoheptadecanoyllipoteichoic acid (n=24), linked, D-alanine substituted + 24 AMP + 24 H2O + 24 Diphosphate | cytosol | - | SPAR72_RS14390 | -
TECA5SAI17: anteisoheptadecanoyl-lipoteichoic acid synthesis (n=24), linked, N-acetylglucosamine substituted | Anteisoheptadecanoyllipoteichoic acid (n=24), linked, unsubstituted + 24 UDP-N-acetyl-alpha-D-glucosamine(2-) <-> Anteisoheptadecanoyllipoteichoic acid (n=24), linked, N-acetyl-D-glucosamine + 24 H+ + 24 UDP | cytosol | 2.7.8.- | - | -
TECA3S140: Myristoyl-lipoteichoic acid synthesis n=24 unlinked D-alanine substituted | 24 D-alanine + 24 ATP + Myristoyllipoteichoic acid (n=24), linked, unsubstituted -> 24 AMP + 24 H2O + Myristoyllipoteichoic acid (n=24), linked, D-alanine substituted + 24 Diphosphate | cytosol | - | SPAR72_RS14390 | -
TECA3S160: Palmitoyl-lipoteichoic acid synthesis n=24 unlinked D-alanine substituted | 24 D-alanine + 24 ATP + Palmitoyllipoteichoic acid (n=24), linked, unsubstituted -> 24 AMP + 24 H2O + Palmitoyllipoteichoic acid (n=24), linked, D-alanine substituted + 24 Diphosphate | cytosol | - | SPAR72_RS14390 | -
TECA3SAI15: Anteisopentadecanoyl-lipoteichoic acid synthesis n=24 unlinked D-alanine substituted | Anteisopentadecanoyllipoteichoic acid (n=24), linked, unsubstituted + 24 D-alanine + 24 ATP -> Anteisopentadecanoyllipoteichoic acid (n=24), linked, D-alanine substituted + 24 AMP + 24 H2O + 24 Diphosphate | cytosol | - | SPAR72_RS14390 | -
TECA3SI14: Isotetradecanoyl-lipoteichoic acid synthesis n=24 unlinked D-alanine substituted | 24 D-alanine + 24 ATP + Isotetradecanoyllipoteichoic acid (n=24), linked, unsubstituted -> 24 AMP + 24 H2O + Isotetradecanoyllipoteichoic acid (n=24), linked, D-alanine substituted + 24 Diphosphate | cytosol | - | SPAR72_RS14390 | -
TECA3SI15: Isopentadecanoyl-lipoteichoic acid synthesis n=24 unlinked D-alanine substituted | 24 D-alanine + 24 ATP + Isopentadecanoyllipoteichoic acid (n=24), linked, unsubstituted -> 24 AMP + 24 H2O + Isopentadecanoyllipoteichoic acid (n=24), linked, D-alanine substituted + 24 Diphosphate | cytosol | - | SPAR72_RS14390 | -
TECA3SI16: Isohexadecanoyl-lipoteichoic acid synthesis n=24 unlinked D-alanine substituted | 24 D-alanine + 24 ATP + Isohexadecanoyllipoteichoic acid (n=24), linked, unsubstituted -> 24 AMP + 24 H2O + Isohexadecanoyllipoteichoic acid (n=24), linked, D-alanine substituted + 24 Diphosphate | cytosol | - | SPAR72_RS14390 | -
UAPGR: UDP-N-acetylenolpyruvoylglucosamine reductase | H+ + NADPH + UDP-N-acetyl-3-O-(1-carboxyvinyl)-D-glucosamine -> NADP+ + UDP-N-acetylmuramate | cytosol | 1.1.1.158 | SPAR72_RS10590 | -
UAMAS: UDP-N-acetylmuramoyl-L-alanine synthetase | L-alanine + ATP + UDP-N-acetylmuramate -> ADP + H+ + phosphate + UDP-N-acetylmuramoyl-L-alanine | cytosol | 6.3.2.8 | SPAR72_RS11175 | -
UAMAGS: UDP-N-acetylmuramoyl-L-alanyl-D-glutamate synthetase | ATP + D-Glutamate + UDP-N-acetylmuramoyl-L-alanine -> ADP + H+ + phosphate + UDP-N-acetylmuramoyl-L-alanyl-D-glutamate | cytosol | 6.3.2.9 | SPAR72_RS07500 | -
UAAGDS: UDP-N-acetylmuramoyl-L-alanyl-D-glutamyl-meso-2,6-diaminopimelate synthetase | meso-2,6-Diaminoheptanedioate + ATP + UDP-N-acetylmuramoyl-L-alanyl-D-glutamate -> ADP + H+ + phosphate + UDP-N-acetylmuramoyl-L-alanyl-D-gamma-glutamyl-meso-2,6-diaminopimelate | cytosol | 6.3.2.13 | - | -
UGMDDS: UDP-N-acetylmuramoyl-L-alanyl-D-glutamyl-meso-2,6-diaminopimeloyl-D-alanyl-D-alanine synthetase | D-Alanyl-D-alanine + ATP + UDP-N-acetylmuramoyl-L-alanyl-D-gamma-glutamyl-meso-2,6-diaminopimelate -> ADP + H+ + phosphate + UDP-N-acetylmuramoyl-L-alanyl-D-glutamyl-meso-2,6-diaminopimeloyl-D-alanyl-D-alanine | cytosol | 6.3.2.15 | - | -
UDCPDPS: Undecaprenyl diphosphate synthase | Farnesyl diphosphate + 8 Isopentenyl diphosphate -> 8 Diphosphate + Undecaprenyl diphosphate | cytosol | 2.5.1.31 | SPAR72_RS05620 | -
URFGTT | 2-Octaprenyl-6-methoxy-1,4-benzoquinone + S-Adenosyl-L-methionine -> 2-Octaprenyl-3-methyl-6-methoxy-1,4-benzoquinone + S-Adenosyl-L-homocysteine + H+ | cytosol | 2.1.1.- | 760813.3.1651_13.peg | -